C_scindens_ATCC35704 (cumbof/muODE): muropeptide degradation
Organism: an organism or community that the file does not name
12 reactions and 1 gene.

reaction | equation | compartment | EC | gene rule | PMID
rxn00650_c0: L-cysteinylglycine dipeptidase | H2O + Cys-Gly → Glycine + L-Cysteine | cytosol | 3.4.13.18 | CP036170_1_3020 | -
rxn00865_c0: Nalpha-(beta-alanyl)-L-histidine hydrolase | H2O + Carnosine ⇌ beta-Alanine + L-Histidine | cytosol | 3.4.13.18 | CP036170_1_3020 | -
rxn01464_c0: alpha-Aminobutyryl histidine hydrolase | H2O + Homocarnosine ⇌ L-Histidine + GABA | cytosol | 3.4.13.18 | CP036170_1_3020 | -
rxn08775_c0: L-alanyl-gamma-L-glutamate peptidase | H2O + L-alanine-L-glutamate ⇌ L-Glutamate + L-Alanine | cytosol | 3.4.13.18 | CP036170_1_3020 | -
rxn12633_c0: aminopeptidase | H2O + ala-L-asp-L → L-Aspartate + L-Alanine | cytosol | 3.4.13.18 | CP036170_1_3020 | -
rxn12635_c0: aminopeptidase | H2O + Gly-Met → L-Methionine + Glycine | cytosol | 3.4.13.18 | CP036170_1_3020 | -
rxn12637_c0: aminopeptidase | H2O + gly-asp-L → L-Aspartate + Glycine | cytosol | 3.4.13.18 | CP036170_1_3020 | -
rxn12639_c0: aminopeptidase | H2O + Ala-Gln → L-Glutamine + L-Alanine | cytosol | 3.4.13.18 | CP036170_1_3020 | -
rxn12641_c0: aminopeptidase | H2O + L-alanylglycine → L-Alanine + Glycine | cytosol | 3.4.13.18 | CP036170_1_3020 | -
rxn12642_c0: aminopeptidase | H2O + Ala-His → L-Alanine + L-Histidine | cytosol | 3.4.13.18 | CP036170_1_3020 | -
rxn12643_c0: aminopeptidase | H2O + Ala-Leu → L-Alanine + L-Leucine | cytosol | 3.4.13.18 | CP036170_1_3020 | -
rxn12646_c0: aminopeptidase | H2O + Gly-Gln → L-Glutamine + Glycine | cytosol | 3.4.13.18 | CP036170_1_3020 | -